Vitamin A metabolism in Homo sapiens
Subsystem of blankName (QuantitativeBiology/ai-hackathon-humangem), a genome-scale metabolic model of Homo sapiens. It holds 10 reactions and 8 genes.

- PC-LD pool + retinol => 2-lysolecithin pool + retinyl-ester in the cytosol. Lecithin Retinol Acyltransferase, encoded by LRAT. PMID 14596594, 1503811, 15474300.
- 11-cis-retinol + PC-LD pool => 2-lysolecithin pool + retinyl-ester in the cytosol. Lecithin Retinol Acyltransferase (11-Cis) (EC 1.14.14.1), no gene assigned. PMID 1503811.
- 9-cis-retinol + PC-LD pool => 2-lysolecithin pool + Fatty Acid 9-Cis-Retinol in the cytosol. Lecithin Retinol Acyltransferase (9-Cis) (EC 5.4.99.7), no gene assigned. PMID 1503811.
- 9-cis-retinol + NADP+ => 9-cis-retinal + H+ + NADPH in the cytosol. Retinol Dehydrogenase (9-Cis, NADPH) (EC 1.1.1.105), encoded by RDH11 or RDH8 or RDH12 or RDH13 or SDR16C5 or RDH14. PMID 12226107, 12372410, 12435598, 1503811, 15258582, 15322982.
- 9-cis-retinal + H+ + NADPH + O2 => 4-OH-retinal + H2O + NADP+ in the cytosol. MAR02993 (EC 2.5.1.18), no gene assigned. PMID 9647871.
- 11-cis-retinal + H+ + NADPH + O2 => 4-OH-9-cis-retinal + H2O + NADP+ in the cytosol. MAR02960 (EC 2.5.1.18), no gene assigned. PMID 9647871.
- UDP-glucuronate + Rac-5,6-Epoxy-Retinoate => rac-5,6-epoxy-retinoyl-beta-D-glucuronide + UDP in the cytosol. Glucuronosyltransferase (EC 2.4.1.17), encoded by UGT1A1. PMID 10702251.
- H2O + 2 NAD+ + Vitamin A2 <=> 3 H+ + 2 NADH + All-Trans-3,4-Didehydroretinoate in the cytosol. MAR03036 (EC 1.14.99.1), no gene assigned. PMID 9647871.
- 13,14-Epoxy-Retinol <=> 14-Hydroxy-4,14-Retro-Retinol in the cytosol. MAR03041 (EC 2.1.1.6), no gene assigned. PMID 9647871.
- H2O + 13,14-Epoxy-Retinol <=> 13,14-Dihydroxy-Retinol in the cytosol. MAR03131, no gene assigned. PMID 7642543.